# Arginine and proline metabolism - Mycoplasmoides gallisepticum NC06_2006.080-5-2P
KEGG pathway mgn00330
Organism: Mycoplasmoides gallisepticum NC06_2006.080-5-2P (Prokaryotes > Bacteria > Mycoplasmatota > Mycoplasmoides)
The steps and any description are KEGG's general ones. This genome's genes are matched to them by orthology.
Class: Metabolism > Amino acid metabolism

Reactions:
  N4-Acetylaminobutanal => 4-Acetamidobutanoate. N4-Acetylaminobutanal + NAD+ + H2O <=> 4-Acetamidobutanoate + NADH + H+ (R05050, EC 1.2.1.3). Catalysed by aldehyde dehydrogenase (NAD+): HFMG06NCA_5178, HFMG06NCA_5340.
  4-Aminobutyraldehyde => 4-Aminobutanoate. 4-Aminobutyraldehyde + NADP+ + H2O <=> 4-Aminobutanoate + NADPH + H+ (R01986, EC 1.2.1.3). Catalysed by aldehyde dehydrogenase (NAD+): HFMG06NCA_5178, HFMG06NCA_5340.
  4-Aminobutyraldehyde => 4-Aminobutanoate. 4-Aminobutyraldehyde + NAD+ + H2O <=> 4-Aminobutanoate + NADH + H+ (R02549, EC 1.2.1.3). Catalysed by aldehyde dehydrogenase (NAD+): HFMG06NCA_5178, HFMG06NCA_5340.
